# Cardiolipin Biosynthesis CL(18:2(9Z,12Z)/22:6(4Z,7Z,10Z,13Z,16Z,19Z)/18:0/16:0) (SMP0255764, PW257535)

Organism: Homo sapiens
Category: Metabolite Pathway / Metabolic

## Description
Cardiolipin (CL) is an important component of the inner mitochondrial membrane where it constitutes about 20% of the total lipid composition. It is essential for the optimal function of numerous enzymes that are involved in mitochondrial energy metabolism (Wikipedia). Cardiolipin biosynthesis occurs mainly in the mitochondria, but there also exists an alternative synthesis route for CDP-diacylglycerol that takes place in the endoplasmic reticulum. This second route may supplement this pathway. All membrane-localized enzymes are coloured dark green in the image. First, dihydroxyacetone phosphate (or glycerone phosphate) from glycolysis is used by the cytosolic enzyme glycerol-3-phosphate dehydrogenase [NAD(+)] to synthesize sn-glycerol 3-phosphate. Second, the mitochondrial outer membrane enzyme glycerol-3-phosphate acyltransferase esterifies an acyl-group to the sn-1 position of sn-glycerol 3-phosphate to form 1-acyl-sn-glycerol 3-phosphate (lysophosphatidic acid or LPA). Third, the enzyme 1-acyl-sn-glycerol-3-phosphate acyltransferase converts LPA into phosphatidic acid (PA or 1,2-diacyl-sn-glycerol 3-phosphate) by esterifying an acyl-group to the sn-2 position of the glycerol backbone. PA is then transferred to the inner mitochondrial membrane to continue cardiolipin synthesis. Fourth, magnesium-dependent phosphatidate cytidylyltransferase catalyzes the conversion of PA into CDP-diacylglycerol. Fifth, CDP-diacylglycerol--glycerol-3-phosphate 3-phosphatidyltransferase synthesizes phosphatidylglycerophosphate (PGP). Sixth, phosphatidylglycerophosphatase and protein-tyrosine phosphatase dephosphorylates PGP to form phosphatidylglycerol (PG). Last, cardiolipin synthase catalyzes the synthesis of cardiolipin by transferring a phosphatidyl group from a second CDP-diacylglycerol to PG. It requires a divalent metal cation cofactor.

## Reactions among these elements
1. Dihydroxyacetone phosphate + NADH => Glycerol 3-phosphate + NAD; enzyme: Glycerol-3-phosphate dehydrogenase [NAD(+)], cytoplasmic (GPD1)
2. Linoleoyl-CoA + Glycerol 3-phosphate => Coenzyme A + LysoPA(18:2(9Z,12Z)/0:0); enzyme: Glycerol-3-phosphate acyltransferase (GPAM), glycerol-3-phosphate acyltransferase
3. LysoPA(18:2(9Z,12Z)/0:0) + Docosahexaenoyl-CoA => PA(18:2(9Z,12Z)/22:6(4Z,7Z,10Z,13Z,16Z,19Z)) + Coenzyme A; enzyme: 1-Acyl-sn-glycerol-3-phosphate acyltransferase epsilon (AGPAT5)
4. Cytidine triphosphate + PA(18:2(9Z,12Z)/22:6(4Z,7Z,10Z,13Z,16Z,19Z)) => Pyrophosphate + CDP-DG(18:2(9Z,12Z)/22:6(4Z,7Z,10Z,13Z,16Z,19Z)); enzyme: Phosphatidate cytidylyltransferase 2 (CDS2)
5. CDP-DG(18:2(9Z,12Z)/22:6(4Z,7Z,10Z,13Z,16Z,19Z)) + Glycerol 3-phosphate => PGP(18:2(9Z,12Z)/22:6(4Z,7Z,10Z,13Z,16Z,19Z)) + Cytidine monophosphate; enzyme: CDP-diacylglycerol--glycerol-3-phosphate 3-phosphatidyltransferase, mitochondrial (PGS1)

## Proteins
Glycerol-3-phosphate dehydrogenase [NAD(+)], cytoplasmic (GPD1, P21695); 1-Acyl-sn-glycerol-3-phosphate acyltransferase epsilon (AGPAT5, Q9NUQ2); Phosphatidate cytidylyltransferase 2 (CDS2, O95674); CDP-diacylglycerol--glycerol-3-phosphate 3-phosphatidyltransferase, mitochondrial (PGS1, Q32NB8); Phosphatidylglycerophosphatase and protein-tyrosine phosphatase 1 (PTPMT1, Q8WUK0); Cardiolipin synthase (CRLS1, Q9UJA2); Glycerol-3-phosphate acyltransferase

## Genes in the diagram
GPAM

## Metabolites
CDP-DG(18:0/16:0); CDP-DG(18:2(9Z,12Z)/22:6(4Z,7Z,10Z,13Z,16Z,19Z)); Coenzyme A; Cytidine monophosphate; Cytidine triphosphate; Dihydroxyacetone phosphate; Docosahexaenoyl-CoA; Glycerol 3-phosphate; Hydrogen Ion; Linoleoyl-CoA; LysoPA(18:2(9Z,12Z)/0:0); NAD; NADH; PA(18:2(9Z,12Z)/22:6(4Z,7Z,10Z,13Z,16Z,19Z)); PG(16:0/16:0); PGP(18:2(9Z,12Z)/22:6(4Z,7Z,10Z,13Z,16Z,19Z)); Phosphate; Pyrophosphate; Water

## References
PMID 16678169, PMID 21173190, PMID 22409430, PMID 18238778, PMID 24549054, PMID 7772607, PMID 14702039, PMID 17974005